glycogen degradation II in an organism or community that the file does not name
Subsystem of MGYG000313261.gff (ParkinsonLab/ChickenGIT_modeling), a genome-scale metabolic model of an organism or community that the file does not name. It holds 5 reactions and 1 gene.

1. alpha-D-Glucose 1-phosphate 1,6-phosphomutase (rxn00704_c0), EC 5.4.2.2, 2.7.5.1
   Glucose-1-phosphate <=> D-glucose-6-phosphate  (cytosol)
   Genes: MGYG000313261_21_17021_18349

2. D-Ribose 1,5-phosphomutase (rxn00778_c0), EC 5.4.2.2, 2.7.5.1
   Ribose 1-phosphate <=> ribose-5-phosphate  (cytosol)
   Genes: MGYG000313261_21_17021_18349

3. alpha-D-Hexose 1-phosphate 1,6-phosphomutase (rxn02379_c0), EC 5.4.2.2, 2.7.5.1
   alpha-D-Hexose 1-phosphate <=> alpha-D-Hexose 6-phosphate  (cytosol)
   Genes: MGYG000313261_21_17021_18349

4. alpha-D-glucose 1,6-phosphomutase (rxn12204_c0), EC 5.4.2.2, 2.7.5.1
   Glucose-1-phosphate <=> beta-D-Glucose 6-phosphate  (cytosol)
   Genes: MGYG000313261_21_17021_18349

5. D-Ribose 1,5-phosphomutase (rxn15115_c0), EC 5.4.2.2, 2.7.5.1
   Ribose 1-phosphate <=> alpha-D-Ribose 5-phosphate  (cytosol)
   Genes: MGYG000313261_21_17021_18349